Lysine degradation - Klebsiella pneumoniae subsp. pneumoniae KPNIH24
KEGG pathway kph00310
Organism: Klebsiella pneumoniae subsp. pneumoniae KPNIH24 (Prokaryotes > Bacteria > Enterobacteria > Klebsiella)
The steps and any description are KEGG's general ones. This genome's genes are matched to them by orthology.
Class: Metabolism > Amino acid metabolism

[Lysine degradation, bacteria, L-lysine => succinate (module M00956, complete in this genome)]
1) L-Lysine => Cadaverine. L-Lysine <=> Cadaverine + CO2 (R00462, EC 4.1.1.18). Catalysed by lysine decarboxylase: KPNIH24_04670, KPNIH24_22225.
2) Cadaverine => 5-Aminopentanal. Cadaverine + 2-Oxoglutarate <=> 5-Aminopentanal + L-Glutamate (R12214, EC 2.6.1.82). Catalysed by putrescine aminotransferase: KPNIH24_05725.
3) 5-Aminopentanal => 5-Aminopentanoate. 5-Aminopentanal + NAD+ + H2O <=> 5-Aminopentanoate + NADH + H+ (R12215, EC 1.2.1.19). Catalysed by aminobutyraldehyde dehydrogenase: KPNIH24_13925.
4) 5-Aminopentanoate <=> 5-Oxopentanoate. 5-Aminopentanoate + 2-Oxoglutarate <=> 5-Oxopentanoate + L-Glutamate (R02274, EC 2.6.1.48). Catalysed by 4-aminobutyrate aminotransferase / (S)-3-amino-2-methylpropionate transaminase / 5-aminovalerate transaminase: KPNIH24_23880.
5) 5-Oxopentanoate <=> Glutarate. 5-Oxopentanoate + NAD+ + H2O <=> Glutarate + NADH + H+ (R02401, EC 1.2.1.20). Catalysed by succinate-semialdehyde dehydrogenase / glutarate-semialdehyde dehydrogenase: gabD (KPNIH24_23875), gabD (KPNIH24_19075), KPNIH24_03185.
6) Glutarate + 2-Oxoglutarate => (S)-2-Hydroxyglutarate + Succinate. Glutarate + 2-Oxoglutarate + Oxygen <=> (S)-2-Hydroxyglutarate + Succinate + CO2 (R12216, EC 1.14.11.64). Catalysed by glutarate dioxygenase: KPNIH24_23865.
7) (S)-2-Hydroxyglutarate => 2-Oxoglutarate. (S)-2-Hydroxyglutarate + Quinone <=> 2-Oxoglutarate + Hydroquinone (R12217, EC 1.1.5.13). Catalysed by (S)-2-hydroxyglutarate dehydrogenase: KPNIH24_23870.

[Lysine degradation, bacteria, L-lysine => glutarate => succinate/acetyl-CoA (module M00957, partly present)]
1) L-Lysine => 5-Aminopentanamide. Reaction R00449. No gene is listed for this step.
2) 5-Aminopentanamide => 5-Aminopentanoate. Reaction R02273. No gene is listed for this step.
3) 5-Aminopentanoate <=> 5-Oxopentanoate. Reaction R02274 (KPNIH24_23880), as in step 4 of module M00956.
4) 5-Oxopentanoate <=> Glutarate. Reaction R02401 (gabD, KPNIH24_03185), as in step 5 of module M00956.
5) Glutarate + 2-Oxoglutarate => (S)-2-Hydroxyglutarate + Succinate. Reaction R12216 (KPNIH24_23865), as in step 6 of module M00956.
6) (S)-2-Hydroxyglutarate => 2-Oxoglutarate. Reaction R12217 (KPNIH24_23870), as in step 7 of module M00956.
7) From the product of step 4: Glutarate => Glutaryl-CoA. Reaction R13035. No gene is listed for this step.
8) Glutaryl-CoA => Crotonoyl-CoA. Reaction R02488. No gene is listed for this step.
9) Crotonoyl-CoA => (S)-3-Hydroxybutanoyl-CoA. (S)-3-Hydroxybutanoyl-CoA <=> Crotonoyl-CoA + H2O (R03026, EC 4.2.1.17). Catalysed by enoyl-CoA hydratase: KPNIH24_16345; 3-hydroxyacyl-CoA dehydrogenase / enoyl-CoA hydratase / 3-hydroxybutyryl-CoA epimerase: fadJ (KPNIH24_09710); 3-hydroxyacyl-CoA dehydrogenase / enoyl-CoA hydratase / 3-hydroxybutyryl-CoA epimerase / enoyl-CoA isomerase: fadB (KPNIH24_00990).
10) (S)-3-Hydroxybutanoyl-CoA <=> Acetoacetyl-CoA. (S)-3-Hydroxybutanoyl-CoA + NAD+ <=> Acetoacetyl-CoA + NADH + H+ (R01975, EC 1.1.1.35). Catalysed by 3-hydroxyacyl-CoA dehydrogenase / enoyl-CoA hydratase / 3-hydroxybutyryl-CoA epimerase: fadJ; 3-hydroxyacyl-CoA dehydrogenase / enoyl-CoA hydratase / 3-hydroxybutyryl-CoA epimerase / enoyl-CoA isomerase: fadB.
11) Acetoacetyl-CoA => Acetyl-CoA. 2 Acetyl-CoA <=> CoA + Acetoacetyl-CoA (R00238, EC 2.3.1.9). Catalysed by acetyl-CoA C-acetyltransferase: KPNIH24_15135, KPNIH24_13270.

[Further reactions]
* L-Lysine <=> D-Lysine (R00460, EC 5.1.1.10). Catalysed by amino-acid racemase: KPNIH24_07200.
* Delta1-Piperideine-2-carboxylate => L-Pipecolate. L-Pipecolate + NADP+ <=> Delta1-Piperideine-2-carboxylate + NADPH + H+ (R02203, EC 1.5.1.21). Catalysed by delta1-piperideine-2-carboxylate reductase: KPNIH24_03290.
* 2-Oxoadipate => (R)-2-Hydroxyglutarate. 2-Oxoadipate + Oxygen <=> (R)-2-Hydroxyglutarate + CO2 (R13011, EC 1.13.11.93). Catalysed by 2-oxoadipate dioxygenase/decarboxylase: KPNIH24_13800.
* (R)-2-Hydroxyglutarate <=> 2-Oxoglutarate (R13036, EC 1.1.-.-). Catalysed by (R)-2-hydroxyglutarate dehydrogenase: KPNIH24_12735.
* [Dihydrolipoyllysine-residue succinyltransferase] S-glutaryldihydrolipoyllysine => Glutaryl-CoA. Glutaryl-CoA + Enzyme N6-(dihydrolipoyl)lysine <=> CoA + [Dihydrolipoyllysine-residue succinyltransferase] S-glutaryldihydrolipoyllysine (R02571, EC 2.3.1.61). Catalysed by 2-oxoglutarate dehydrogenase E2 component (dihydrolipoamide succinyltransferase): KPNIH24_20940.
* Enzyme N6-(dihydrolipoyl)lysine => Enzyme N6-(lipoyl)lysine. Enzyme N6-(dihydrolipoyl)lysine + NAD+ <=> Enzyme N6-(lipoyl)lysine + NADH + H+ (R07618, EC 1.8.1.4). Catalysed by dihydrolipoyl dehydrogenase: KPNIH24_23810, KPNIH24_04240.

[Compounds on the reference map, across all species]
Acetyl-CoA; 2-Oxoglutarate; Glycine; Succinate; L-Lysine; Thiamin diphosphate; Butanoyl-CoA; Acetoacetate; 2-Oxoadipate; Acetoacetyl-CoA; L-Pipecolate; 5-Aminopentanoate; N6-(L-1,3-Dicarboxypropyl)-L-lysine; (S)-2,3,4,5-Tetrahydropyridine-2-carboxylate; Carnitine; Glutarate; Glutaryl-CoA; D-Lysine; Crotonoyl-CoA; L-2-Aminoadipate; 5-Aminopentanamide; (R)-2-Hydroxyglutarate; (3S)-3,6-Diaminohexanoate; (S)-3-Hydroxybutanoyl-CoA; 4-Trimethylammoniobutanal; 4-Trimethylammoniobutanoate; (3S,5S)-3,5-Diaminohexanoate; Procollagen 5-hydroxy-L-lysine; (3S)-3-Hydroxy-N6,N6,N6-trimethyl-L-lysine; Cadaverine; Protein lysine; N6-Acetyl-L-lysine; 5-Acetamidopentanoate; (S)-2-Hydroxyglutarate; 6-Amino-2-oxohexanoate; 5-Oxopentanoate; 5-Phosphooxy-L-lysine; (S)-5-Amino-3-oxohexanoic acid; N6,N6,N6-Trimethyl-L-lysine; D-Lysopine; L-2-Aminoadipate 6-semialdehyde; Delta1-Piperideine-2-carboxylate; 5-(D-Galactosyloxy)-L-lysine-procollagen; (2R,5S)-2,5-Diaminohexanoate; L-3-Aminobutyryl-CoA; Protein N6-methyl-L-lysine; Protein N6,N6-dimethyl-L-lysine; Protein N6,N6,N6-trimethyl-L-lysine; 6-Acetamido-2-oxohexanoate; 2-Amino-5-oxohexanoate; [Dihydrolipoyllysine-residue succinyltransferase] S-glutaryldihydrolipoyllysine; 5-Aminopentanal; Enzyme N6-(lipoyl)lysine; Enzyme N6-(dihydrolipoyl)lysine; L-Hydroxylysine; 4-Carboxy-1-hydroxybutyryl-ThPP

[Modules complete in this genome]
* Lysine degradation, bacteria, L-lysine => succinate (M00956)

[Related pathways]
* Citrate cycle (TCA cycle); Lysine biosynthesis; Biotin metabolism
